# Cardiolipin Biosynthesis CL(i-12:0/15:0/15:0/i-21:0) (SMP0311456)

Organism: Mus musculus
Category: Metabolite Pathway / Metabolic

## Summary
Cardiolipin (CL) is an important component of the inner mitochondrial membrane where it constitutes about 20% of the total lipid composition. It is essential for the optimal function of numerous enzymes that are involved in mitochondrial energy metabolism (Wikipedia). Cardiolipin biosynthesis occurs mainly in the mitochondria, but there also exists an alternative synthesis route for CDP-diacylglycerol that takes place in the endoplasmic reticulum. This second route may supplement this pathway. All membrane-localized enzymes are coloured dark green in the image. First, dihydroxyacetone phosphate (or glycerone phosphate) from glycolysis is used by the cytosolic enzyme glycerol-3-phosphate dehydrogenase [NAD(+)] to synthesize sn-glycerol 3-phosphate. Second, the mitochondrial outer membrane enzyme glycerol-3-phosphate acyltransferase esterifies an acyl-group to the sn-1 position of sn-glycerol 3-phosphate to form 1-acyl-sn-glycerol 3-phosphate (lysophosphatidic acid or LPA). Third, the enzyme 1-acyl-sn-glycerol-3-phosphate acyltransferase converts LPA into phosphatidic acid (PA or 1,2-diacyl-sn-glycerol 3-phosphate) by esterifying an acyl-group to the sn-2 position of the glycerol backbone. PA is then transferred to the inner mitochondrial membrane to continue cardiolipin synthesis. Fourth, magnesium-dependent phosphatidate cytidylyltransferase catalyzes the conversion of PA into CDP-diacylglycerol. Fifth, CDP-diacylglycerol--glycerol-3-phosphate 3-phosphatidyltransferase synthesizes phosphatidylglycerophosphate (PGP). Sixth, phosphatidylglycerophosphatase and protein-tyrosine phosphatase dephosphorylates PGP to form phosphatidylglycerol (PG). Last, cardiolipin synthase catalyzes the synthesis of cardiolipin by transferring a phosphatidyl group from a second CDP-diacylglycerol to PG. It requires a divalent metal cation cofactor.

## Reactions among these elements
1. Dihydroxyacetone phosphate + NADH => Glycerol 3-phosphate + NAD; catalysed by Glycerol-3-phosphate dehydrogenase [NAD(+)], cytoplasmic (Gpd1)
2. Isododecanoyl-CoA + Glycerol 3-phosphate => Coenzyme A + LysoPA(i-12:0/0:0); catalysed by Glycerol-3-phosphate acyltransferase

## Proteins
Glycerol-3-phosphate dehydrogenase [NAD(+)], cytoplasmic (Gpd1, P13707); Glycerol-3-phosphate dehydrogenase [NAD(+)], cytoplasmic (Gpd1, Q5DTS5); 1-Acyl-sn-glycerol-3-phosphate acyltransferase epsilon (Agpat5, Q9D1E8); 1-acyl-sn-glycerol-3-phosphate acyltransferase epsilon (Agpat5, Q8CGN6); Phosphatidate cytidylyltransferase 2 (Cds2, Q99L43); Phosphatidate cytidylyltransferase 2 (Cds2, Q6NSU1); CDP-diacylglycerol--glycerol-3-phosphate 3-phosphatidyltransferase, mitochondrial (Pgs1, Q8BHF7); CDP-diacylglycerol--glycerol-3-phosphate 3-phosphatidyltransferase, mitochondrial (Pgs1, Q8R4R7); Phosphatidylglycerophosphatase and protein-tyrosine phosphatase 1 (Ptpmt1, Q66GT5); Phosphatidylglycerophosphatase and protein-tyrosine phosphatase 1 (Ptpmt1, Q9D622); Glycerol-3-phosphate acyltransferase; Cardiolipin synthase

## Genes in the diagram
Gpam, Crls1

## Metabolites
Coenzyme A; Cytidine monophosphate; Cytidine triphosphate; Dihydroxyacetone phosphate; Glycerol 3-phosphate; Hydrogen Ion; Isododecanoyl-CoA; LysoPA(i-12:0/0:0); NAD; NADH; Pentadecanoyl-CoA; PG(16:0/16:0); Phosphate; Pyrophosphate; Water

## References
PMID 3027100, PMID 3755721, PMID 3015943, PMID 1721057, PMID 16682971, PMID 16141072